Pathway: Glutathione metabolism - Borreliella burgdorferi CA382
KEGG pathway bbur00480
Organism: Borreliella burgdorferi CA382 (Prokaryotes > Bacteria > Spirochaetota > Borreliella)
Projected from a reference pathway through KEGG orthologs, so not all of it need apply to this organism.
Class: Metabolism > Metabolism of other amino acids

Reactions
* Cys-Gly => Glycine + L-Cysteine. Cys-Gly + H2O <=> L-Cysteine + Glycine (R00899, EC 3.4.13.-). Catalysed by dipeptidase D: L144_02980.
* R-S-Cysteinylglycine => S-Substituted L-cysteine + Glycine. R-S-Cysteinylglycine + H2O <=> S-Substituted L-cysteine + Glycine (R04951, EC 3.4.13.-). Catalysed by dipeptidase D: L144_02980.
* NADP+ => NADPH. 6-Phospho-D-gluconate + NADP+ <=> D-Ribulose 5-phosphate + CO2 + NADPH + H+ (R01528, EC 1.1.1.44). Catalysed by 6-phosphogluconate dehydrogenase: L144_02745.
* NADP+ => NADPH. beta-D-Glucose 6-phosphate + NADP+ <=> D-Glucono-1,5-lactone 6-phosphate + NADPH + H+ (R02736, EC 1.1.1.363, 1.1.1.49). Catalysed by glucose-6-phosphate 1-dehydrogenase: L144_03120.
